AGORA 1.03 Aggregatibacter aphrophilus NJ8700, a genome-scale metabolic model of Aggregatibacter aphrophilus NJ8700: subsystems with one or two reactions

Aminobenzoate degradation
- 4-hydroxybenzoate + H+ ⇌ CO2 + Phenol in the cytosol. 4 hydroxybenzoate carboxy lyase phenol forming, encoded by g.2675.peg.609.

beta-Alanine metabolism
- 4-Aminobutanal + H2O + NAD+ → 4-Aminobutanoate + 2 H+ + NADH in the cytosol. Aminobutyraldehyde Dehydrogenase (EC 1.2.1.-, 1.2.1.19, 1.2.1.3), encoded by g.2675.peg.435 or g.2675.peg.1447 or g.2675.peg.1592.

Fatty acid oxidation
- acyl carrier protein + Acetyl-CoA ⇌ Acetyl-ACP + CoA in the cytosol. Acetyl Coenzyme A Acp Transacylase (EC 2.3.1.-, 2.3.1.179, 2.3.1.180), encoded by g.2675.peg.993 and unknown gene.
- acyl carrier protein + Malonyl-CoA ⇌ CoA + Malonyl-[acyl-carrier protein] in the cytosol. Malonyl Coenzyme A-Acp Transacylase (EC 2.3.1.-, 2.3.1.0, 2.3.1.39), encoded by g.2675.peg.749.

Ascorbate and aldarate metabolism
- L-ascorbate-6-phosphate + H2O → 3-keto-L-gulonate-6-phosphate + H+ in the cytosol. L-ascorbate 6-phosphate lactonase (EC 3.1.1, 3.1.1.-), encoded by g.2675.peg.466.
- D-Galactarate → 5-Dehydro-4-deoxy-D-glucarate + H2O in the cytosol. galactarate dehydratase (EC 4.2.1.42), encoded by g.2675.peg.1651.

Nucleotide sugar metabolism
- dTTP + D-Glucose 1-phosphate + H+ → dTDP-glucose(2-) + Diphosphate in the cytosol. Glucose-1-Phosphate Thymidylyltransferase (EC 2.7.7.24), encoded by unknown gene.
- dTDP-glucose(2-) → dTDP-4-dehydro-6-deoxy-alpha-D-glucose(2-) + H2O in the cytosol. DTDPglucose 4, 6-Dehydratase (EC 4.2.1.46), encoded by g.2675.peg.1651.

tRNA Charging
- L-Glutamyl-tRNA(Glu) + H+ + NADPH → L-Glutamate 1-semialdehyde + NADP+ + tRNA (Glu) in the cytosol. glutamyl-tRNA reductase (EC 1.2.1.70), encoded by g.2675.peg.1609.
- ATP + L-glutamate(1-) + tRNA (Glu) → AMP + L-Glutamyl-tRNA(Glu) + Diphosphate in the cytosol. Glutamyl-tRNA synthetase (EC 6.1.1, 6.1.1.17, 6.1.1.24), encoded by g.2675.peg.1885.

Miscellaneous
- CO2 + H2O ⇌ H+ + Bicarbonate in the cytosol. Carboxylic Acid Dissociation, encoded by g.2675.peg.1641.

Squalene and cholesterol synthesis
- ATP + (R)-mevalonate → (R)-5-phosphonatomevalonate(3-) + ADP + H+ in the cytosol. Mevalonate Kinase (ATP) Cytosol, encoded by g.2675.peg.2147.

Unassigned
- H+ + Oxaloacetate → CO2 + pyruvate in the cytosol. Oxaloacetate Decarboxylase (EC 1.1.1.38, 1.1.1.40, 4.1.1.3), encoded by g.2675.peg.1325 or g.2675.peg.1665 or g.2675.peg.1239.
- ATP + D-glycerate → 3-Phospho-D-glycerate + ADP + H+ in the cytosol. ATP:(R)-Glycerate 3-Phosphotransferase Ec:2.7.1.31, encoded by g.2675.peg.169 or g.2675.peg.1165.

Oxidative phosphorylation
- H2O + Diphosphate → H+ + 2 phosphate in the cytosol. Inorganic Diphosphatase (EC 3.6.1.1), encoded by g.2675.peg.828.

Others
- NADP+ + Protein dithiol ⇌ H+ + NADPH + Protein disulfide in the cytosol. NADPH protein-disulfide oxidoreductase, encoded by g.2675.peg.439.
- H2O + Peptide-L-methionine + Oxidized thioredoxin ⇌ Peptide-L-methionine (R)-S-oxide + Reduced thioredoxin in the cytosol. Peptide-methionine thioredoxin-disulfide S-oxidoreductase, encoded by g.2675.peg.1747.

Vitamin A metabolism
- NAD+ + All-trans-Retinol ⇌ H+ + NADH + All-trans-Retinal in the cytosol. Retinol Dehydrogenase (All-Trans) (EC 1.1.1.1, 1.1.1.105), encoded by g.2675.peg.51.

Lipoate metabolism
- ATP + Lipoate ⇌ lipoyl-AMP(1-) + Diphosphate in the cytosol. RE1944 (EC 2.7.7.63, 6.3.1.20), encoded by g.2675.peg.1148.

Carbon fixation in photosynthetic organisms
- H2O + Sedoheptulose 1,7-bisphosphate → phosphate + Sedoheptulose 7-phosphate in the cytosol. Sedoheptulose 1,7-bisphosphate 1-phosphohydrolase, encoded by g.2675.peg.541.

Selenoamino acid metabolism
- ATP + H2O + Selenide → AMP + phosphate + Selenophosphate in the cytosol. Selenophosphate Synthase (EC 2.7.9.3), encoded by g.2675.peg.2222.

ROS detoxification
- 2 H+ + 2 superoxide → Hydrogen peroxide + O2 in the cytosol. Superoxide Dismutase (EC 1.15.1.1), encoded by g.2675.peg.1435 or g.2675.peg.1579.
- Hydrogen peroxide + Reduced thioredoxin → 2 H2O + Oxidized thioredoxin in the cytosol. hydrogen peroxide reductase (thioredoxin) (EC 1.11.1.15, 1.11.1.16), encoded by g.2675.peg.758.

Sulfur metabolism
- hydrogen cyanide + thiosulfate(2-) ⇌ H+ + Sulfite + thiocyanate in the cytosol. Thiosulfate Sulfurtransferase, encoded by g.2675.peg.1287.
- H+ + NADPH + Oxidized thioredoxin ⇌ NADP+ + Reduced thioredoxin in the cytosol. Thioredoxin reductase (EC 1.8.1.9), encoded by g.2675.peg.483.

CoA catabolism
- N-[(R)-pantothenoyl]-L-cysteinate + ATP ⇌ N-((R)-4-Phosphopantothenoyl)-L-cysteine + ADP + H+ in the cytosol. ATP:Pantothenate 4-Phosphotransferase (EC 2.7.1.33), encoded by g.2675.peg.1550.

Bile acid synthesis
- NAD+ + 5beta-cholestane-3alpha,7alpha,26-triol ⇌ H+ + NADH + 3alpha,7alpha-dihydroxy-5beta-cholestan-26-al in the cytosol. Alcohol Dehydrogenase Bile Acid Biosynthesis, encoded by g.2675.peg.51.